AGORA2 Enterococcus faecalis UAA907: Pentose phosphate pathway
Organism: Enterococcus faecalis UAA907
21 reactions and 17 genes.

- ATP + 2-deoxy-D-ribose → 2-deoxy-D-ribose 5-phosphate(2-) + ADP + H+ in the cytosol. Deoxyribokinase (EC 2.7.1.15), encoded by SCS_RS15910.
- 2-deoxy-D-ribose 5-phosphate(2-) ⇌ Acetaldehyde + Glyceraldehyde 3-phosphate in the cytosol. 2-Deoxy-D-ribose-5-phosphate acetaldehyde-lyase (EC 4.1.2.4), encoded by SCS_RS04355.
- Glyceraldehyde 3-phosphate + Sedoheptulose 7-phosphate ⇌ D-Erythrose 4-phosphate + D-Fructose 6-phosphate in the cytosol. Transaldolase (EC 2.2.1.2), encoded by 1157376.3.15_41.peg.
- Sedoheptulose 1,7-bisphosphate ⇌ Dihydroxyacetone phosphate + D-Erythrose 4-phosphate in the cytosol. Sedoheptulose 1,7-bisphosphate D-glyceraldehyde-3-phosphate-lyase (EC 4.1.2.13), encoded by SCS_RS09145.
- D-Erythrose 4-phosphate + D-xylulose 5-phosphate(2-) ⇌ D-Fructose 6-phosphate + Glyceraldehyde 3-phosphate in the cytosol. Transketolase (EC 2.2.1.1), encoded by 1157376.3.1535_42.peg.
- alpha-D-Ribose 5-phosphate + D-xylulose 5-phosphate(2-) ⇌ Glyceraldehyde 3-phosphate + Sedoheptulose 7-phosphate in the cytosol. Transketolase (EC 2.2.1.1), encoded by 1157376.3.1535_42.peg.
- ATP + Sedoheptulose 7-phosphate → ADP + H+ + Sedoheptulose 1,7-bisphosphate in the cytosol. ATPSedoheptulose 7-phosphate 1-phosphotransferase (EC 2.7.1.11), encoded by SCS_RS07890.
- 2-Deoxy-D-ribose 1-phosphate ⇌ 2-deoxy-D-ribose 5-phosphate(2-) in the cytosol. 2-Deoxy-D-Ribose 1-Phosphate 1, 5-Phosphomutase Ec:5.4.2.7, encoded by SCS_RS04395.
- beta-D-glucose 6-phosphate + NADP+ ⇌ 6-phospho-D-glucono-1,5-lactone + H+ + NADPH in the cytosol. beta-D-Glucose-6-phosphateNADP+ 1-oxoreductase (EC 1.1.1.49), encoded by 1157376.3.857_46.peg.
- 6-phospho-D-glucono-1,5-lactone + H2O → 6-Phospho-D-gluconate + H+ in the cytosol. 6-Phosphogluconolactonase (EC 3.1.1.31), encoded by 1157376.3.1810_32.peg.
- 6-Phospho-D-gluconate → 2-Dehydro-3-deoxy-D-gluconate 6-phosphate + H2O in the cytosol. 6-phosphogluconate dehydratase (EC 4.2.1.12), no gene assigned.
- 2-Dehydro-3-deoxy-D-gluconate 6-phosphate → Glyceraldehyde 3-phosphate + Pyruvate in the cytosol. 2-dehydro-3-deoxy-phosphogluconate aldolase (EC 4.1.2.14), no gene assigned.
- 6-Phospho-D-gluconate + NADP+ → CO2 + NADPH + D-ribulose 5-phosphate(2-) in the cytosol. Phosphogluconate Dehydrogenase (EC 1.1.1.351, 1.1.1.44), encoded by 1157376.3.2633_18.peg or 1157376.3.902_18.peg.
- D-ribulose 5-phosphate(2-) ⇌ D-xylulose 5-phosphate(2-) in the cytosol. Ribulose 5-Phosphate 3-Epimerase (EC 5.1.3.1), encoded by SCS_RS16625 or SCS_RS10845.
- alpha-D-Ribose 5-phosphate ⇌ D-ribulose 5-phosphate(2-) in the cytosol. Ribose-5-Phosphate Isomerase (EC 5.3.1.6), encoded by SCS_RS04445.
- D-Glucose 6-phosphate + NADP+ → 6-phospho-D-glucono-1,5-lactone + H+ + NADPH in the cytosol. glucose 6-phosphate dehydrogenase, encoded by 1157376.3.857_46.peg.
- D-glucose [extracellular space] + H2O [extracellular space] + Ubiquinone-8 [cytosol] → D-gluconate [extracellular space] + H+ [extracellular space] + Ubiquinol-8 [cytosol]. Glucose dehydrogenase (ubiquinone-8 as acceptor), no gene assigned.
- ATP + D-gluconate → 6-Phospho-D-gluconate + ADP + H+ in the cytosol. gluconokinase (EC 2.7.1.12), encoded by SCS_RS17090.
- alpha-D-Ribose 1-phosphate ⇌ alpha-D-Ribose 5-phosphate in the cytosol. Phosphopentomutase (EC 5.4.2.-, 5.4.2.2, 5.4.2.7), encoded by SCS_RS04395.
- ATP + alpha-D-Ribose 5-phosphate ⇌ AMP + H+ + 5-Phospho-alpha-D-ribose 1-diphosphate in the cytosol. Phosphoribosylpyrophosphate Synthetase (EC 2.7.6.1), encoded by SCS_RS16810 or SCS_RS12990.
- ATP + D-ribose → ADP + H+ + alpha-D-Ribose 5-phosphate in the cytosol. Ribokinase (EC 2.7.1.15), encoded by SCS_RS15910.